AGORA2 Ruminococcus flavefaciens ATCC 19208: Glycerophospholipid metabolism (part 1 of 2)
Organism: Ruminococcus flavefaciens ATCC 19208
160 reactions and 19 genes.

1. 14-methyl-hexa-decanoyl-ACP[acyl-carrier-protein] transferase (AIHPDCOATA), EC 2.3.1.180
   14-methyl-hexa-decanoyl-ACP + Coenzyme A <-> acyl carrier protein + fa12coa,Anteiso-C17:0 CoA Anteisoheptadecanoyl-CoA  (cytosol)
   Genes: g.210295.CDS.277 or g.210295.CDS.1434 or g.210295.CDS.2346
   MetaNetX MNXR53361

2. 2-methylbutanoyl-CoA[acyl-carrier-protein] transferase (2MBCOATA), EC 2.3.1.180
   2-methylbutanoyl-CoA(4-) + acyl carrier protein <-> 2-methylbutanoyl-ACP,2-methylbutyryl-ACP + Coenzyme A  (cytosol)
   Genes: g.210295.CDS.2346 or g.210295.CDS.277 or g.210295.CDS.1434
   MetaNetX MNXR53357

3. 12-methyl-tetra-decanoyl-ACP[acyl-carrier-protein] transferase (AIPDCOATA), EC 2.3.1.180
   12-methyl-tetra-decanoyl-ACP + Coenzyme A <-> acyl carrier protein + fa4coa,Anteiso-C15:0 CoA Anteisopentadecanoyl-CoA  (cytosol)
   Genes: g.210295.CDS.1434 or g.210295.CDS.277 or g.210295.CDS.2346
   MetaNetX MNXR53360

4. 2-methylpropionyl-CoA[acyl-carrier-protein] transferase (IBCOATA), EC 2.3.1.180
   acyl carrier protein + isobutyryl-CoA(4-) <-> 2-methylpropionyl-ACP,isobutyryl-ACP + Coenzyme A  (cytosol)
   Genes: g.210295.CDS.277 or g.210295.CDS.1434 or g.210295.CDS.2346
   MetaNetX MNXR53359

5. 14-methyl-pentadecanoyl-ACP[acyl-carrier-protein] transferase (IHDCOATA), EC 2.3.1.180
   14-methyl-pentadecanoyl-ACP + Coenzyme A <-> acyl carrier protein + fa6coa,Iso-C16:0 CoA Isohexadecanoyl-CoA  (cytosol)
   Genes: g.210295.CDS.277 or g.210295.CDS.1434 or g.210295.CDS.2346
   MetaNetX MNXR53365

6. 15-methyl-hexa-decanoyl-ACP[acyl-carrier-protein] transferase (IHPDCOATA), EC 2.3.1.180
   15-methyl-hexa-decanoyl-ACP + Coenzyme A <-> acyl carrier protein + fa11coa, Iso-C17:0 CoA Isoheptadecanoyl-CoA  (cytosol)
   Genes: g.210295.CDS.2346 or g.210295.CDS.1434 or g.210295.CDS.277
   MetaNetX MNXR53363

7. 13-methyl-tetra-decanoyl-ACP[acyl-carrier-protein] transferase (IPDCOATA), EC 2.3.1.180
   13-methyl-tetra-decanoyl-ACP + Coenzyme A <-> acyl carrier protein + fa3coa,Iso-C15:0 CoA Isopentadecanoyl-CoA  (cytosol)
   Genes: g.210295.CDS.277 or g.210295.CDS.1434 or g.210295.CDS.2346
   MetaNetX MNXR53362

8. 12-methyl-tridecanoyl-ACP[acyl-carrier-protein] transferase (ITDCOATA), EC 2.3.1.180
   12-methyl-tridecanoyl-ACP + Coenzyme A <-> acyl carrier protein + fa1coa,Iso-C14:0 CoA Isotetradecanoyl-CoA  (cytosol)
   Genes: g.210295.CDS.2346 or g.210295.CDS.277 or g.210295.CDS.1434
   MetaNetX MNXR53364

9. 3-methylbutanoyl-CoA[acyl-carrier-protein] transferase (IVCOATA), EC 2.3.1.180
   acyl carrier protein + Isovaleryl-CoA <-> 3-methylbutanoyl-ACP,isovaleryl-ACP + Coenzyme A  (cytosol)
   Genes: g.210295.CDS.2346 or g.210295.CDS.277 or g.210295.CDS.1434
   MetaNetX MNXR53358

10. hexadecanoyl-ACP[acyl-carrier-protein] transferase (PMTCOATA), EC 2.3.1.180
   Coenzyme A + Palmitoyl-ACP (n-C16:0ACP) <-> acyl carrier protein + Palmitoyl-CoA (n-C16:0CoA)  (cytosol)
   Genes: g.210295.CDS.2346 or g.210295.CDS.1434 or g.210295.CDS.277
   MetaNetX MNXR78083

11. stearyl-ACP[acyl-carrier-protein] transferase (STCOATA), EC 2.3.1.180
   Coenzyme A + Octadecanoyl-ACP (n-C18:0ACP) <-> acyl carrier protein + Stearoyl-CoA (n-C18:0CoA)  (cytosol)
   Genes: g.210295.CDS.1434 or g.210295.CDS.277 or g.210295.CDS.2346
   MetaNetX MNXR53368

12. tetradecanoyl-ACP[acyl-carrier-protein] transferase (TDCOATA), EC 2.3.1.180
   Coenzyme A + Myristoyl-ACP (n-C14:0ACP) <-> acyl carrier protein + Tetradecanoyl-CoA (n-C14:0CoA)  (cytosol)
   Genes: g.210295.CDS.2346 or g.210295.CDS.1434 or g.210295.CDS.277
   MetaNetX MNXR53366

13. myristoyl-1-acylglycerol-3-phosphate O-acyltransferase (ACOAAGPAT140), EC 2.3.1.51
   1-tetradecanoyl-sn-glycerol 3-phosphate + Tetradecanoyl-CoA (n-C14:0CoA) -> Coenzyme A + 1,2-ditetradecanoyl-sn-glycerol 3-phosphate  (cytosol)
   Genes: g.210295.CDS.2796
   MetaNetX MNXR94333

14. CDP-diacylglycerol synthetase (n-C14:0) (DASYN140), EC 2.7.7.41
   CTP + proton + 1,2-ditetradecanoyl-sn-glycerol 3-phosphate -> CDP-1,2-ditetradecanoylglycerol + Diphosphate  (cytosol)
   Genes: g.210295.CDS.1344
   MetaNetX MNXR82152

15. Phosphatidylglycerol synthase (n-C14:0) (PGSA140), EC 2.7.8.5
   CDP-1,2-ditetradecanoylglycerol + Glycerol 3-phosphate -> CMP + proton + Phosphatidylglycerophosphate (ditetradecanoyl, n-C14:0)  (cytosol)
   Genes: g.210295.CDS.572
   MetaNetX MNXR69693

16. Phosphatidylserine syntase (n-C14:0) (PSSA140), EC 2.7.8.8
   CDP-1,2-ditetradecanoylglycerol + L-serine -> CMP + proton + phosphatidylserine (ditetradecanoyl, n-C14:0)  (cytosol)
   Genes: g.210295.CDS.439 or g.210295.CDS.3057
   MetaNetX MNXR69813

17. Phosphatidylserine decarboxylase (n-C14:0) (PSD140), EC 4.1.1.65
   proton + phosphatidylserine (ditetradecanoyl, n-C14:0) -> Carbon dioxide + phosphatidylethanolamine (ditetradecanoyl, n-C14:0)  (cytosol)
   Genes: g.210295.CDS.965
   MetaNetX MNXR69802

18. stearoyl-1-acylglycerol-3-phosphate O-acyltransferase (ACOAAGPAT180), EC 2.3.1.51
   1-octadecanoyl-sn-glycerol 3-phosphate + Stearoyl-CoA (n-C18:0CoA) -> Coenzyme A + 1,2-dioctadecanoyl-sn-glycerol 3-phosphate  (cytosol)
   Genes: g.210295.CDS.2796
   MetaNetX MNXR94334

19. CDP-diacylglycerol synthetase (n-C18:0) (DASYN180), EC 2.7.7.41
   CTP + proton + 1,2-dioctadecanoyl-sn-glycerol 3-phosphate -> CDP-1,2-dioctadecanoylglycerol + Diphosphate  (cytosol)
   Genes: g.210295.CDS.1344
   MetaNetX MNXR82154

20. Phosphatidylglycerol synthase (n-C18:0) (PGSA180), EC 2.7.8.5
   CDP-1,2-dioctadecanoylglycerol + Glycerol 3-phosphate -> CMP + proton + Phosphatidylglycerophosphate (dioctadecanoyl, n-C18:0)  (cytosol)
   Genes: g.210295.CDS.572
   MetaNetX MNXR69698

21. phosphatidylglycerol phosphate phosphatase (n-C18:0) (PGPP180), EC 3.1.3.27
   Water + Phosphatidylglycerophosphate (dioctadecanoyl, n-C18:0) -> Phosphatidylglycerol (dioctadecanoyl, n-C18:0) + hydrogenphosphate  (cytosol)
   MetaNetX MNXR69686

22. stearoyl-cardiolipin synthase (CLPNS180), EC 2.7.8.-
   2 Phosphatidylglycerol (dioctadecanoyl, n-C18:0) <-> cardiolipin (tetraoctadecanoyl, n-C18:0) + Glycerol  (cytosol)
   Genes: g.210295.CDS.1438
   MetaNetX MNXR80555

23. myristoyl-cardiolipin synthase (CLPNS140), EC 2.7.8.-
   2 Phosphatidylglycerol (ditetradecanoyl, n-C14:0) <-> cardiolipin (tetratetradecanoyl, n-C14:0) + Glycerol  (cytosol)
   Genes: g.210295.CDS.1438
   MetaNetX MNXR94338

24. palmitoyl-cardiolipin synthase (CLPNS160), EC 2.7.8.-
   2 Phosphatidylglycerol (dihexadecanoyl, n-C16:0) <-> cardiolipin (tetrahexadecanoyl, n-C16:0) + Glycerol  (cytosol)
   Genes: g.210295.CDS.1438
   MetaNetX MNXR80553

25. anteisopentadecanoyl-cardiolipin synthase (CLPNSAI15), EC 2.7.8.-
   2 Phosphatidylglycerol (12-methyl-tetradecanoyl, anteiso-C15) <-> cardiolipin (12-methyl-tetradecanoyl, anteiso-C15) + Glycerol  (cytosol)
   Genes: g.210295.CDS.1438
   MetaNetX MNXR80560

26. anteisoheptadecanoyl-cardiolipin synthase (CLPNSAI17), EC 2.7.8.-
   2 Phosphatidylglycerol (14-methyl-hexadecanoyl, anteiso-C17) <-> cardiolipin (14-methyl-hexadecanoyl, anteiso-C17) + Glycerol  (cytosol)
   Genes: g.210295.CDS.1438
   MetaNetX MNXR80557

27. isotetradecanoyl-cardiolipin synthase (CLPNSI14), EC 2.7.8.-
   2 Phosphatidylglycerol (12-methyltridecanoyl, iso-C14) <-> cardiolipin (12-methyl-tridecanoyl, iso-C14) + Glycerol  (cytosol)
   Genes: g.210295.CDS.1438
   MetaNetX MNXR80558

28. isopentadecanoyl-cardiolipin synthase (CLPNSI15), EC 2.7.8.-
   2 Phosphatidylglycerol (13-methyltetradecanoyl, iso-C15) <-> cardiolipin (13-methyl-tetradecanoyl, iso-C15) + Glycerol  (cytosol)
   Genes: g.210295.CDS.1438
   MetaNetX MNXR80559

29. isohexadecanoyl-cardiolipin synthase (CLPNSI16), EC 2.7.8.-
   2 Phosphatidylglycerol (14-methylpentadecanoyl, iso-C16) <-> cardiolipin (14-methyl-pentadecanoyl, iso-C16) + Glycerol  (cytosol)
   Genes: g.210295.CDS.1438
   MetaNetX MNXR80561

30. isoheptadecanoyl-cardiolipin synthase (CLPNSI17), EC 2.7.8.-
   2 Phosphatidylglycerol (15-methyl-hexadecanoyl, iso-C17) <-> cardiolipin (15-methyl-hexadecanoyl, iso-C17) + Glycerol  (cytosol)
   Genes: g.210295.CDS.1438
   MetaNetX MNXR80556

31. Phosphatidylserine syntase (n-C18:0) (PSSA180), EC 2.7.8.8
   CDP-1,2-dioctadecanoylglycerol + L-serine -> CMP + proton + phosphatidylserine (dioctadecanoyl, n-C18:0)  (cytosol)
   Genes: g.210295.CDS.439 or g.210295.CDS.3057
   MetaNetX MNXR69817

32. Phosphatidylserine decarboxylase (n-C18:0) (PSD180), EC 4.1.1.65
   proton + phosphatidylserine (dioctadecanoyl, n-C18:0) -> Carbon dioxide + phosphatidylethanolamine (dioctadecanoyl, n-C18:0)  (cytosol)
   Genes: g.210295.CDS.965
   MetaNetX MNXR69806

33. Phosphatidate phosphatase (n-C18:0) (PAPA180), EC 3.1.3.4
   Water + 1,2-dioctadecanoyl-sn-glycerol 3-phosphate -> 1,2-Diacyl-sn-glycerol (dioctadecanoyl, n-C18:0) + hydrogenphosphate  (cytosol)
   MetaNetX MNXR94236

34. palmitoyl-1-acylglycerol-3-phosphate O-acyltransferase (ACOAAGPAT160), EC 2.3.1.51
   1-hexadecanoyl-sn-glycerol 3-phosphate + Palmitoyl-CoA (n-C16:0CoA) -> Coenzyme A + 1,2-dihexadecanoyl-sn-glycerol 3-phosphate  (cytosol)
   Genes: g.210295.CDS.2796
   MetaNetX MNXR94332

35. CDP-diacylglycerol synthetase (n-C16:0) (DASYN160), EC 2.7.7.41
   CTP + proton + 1,2-dihexadecanoyl-sn-glycerol 3-phosphate -> CDP-1,2-dihexadecanoylglycerol + Diphosphate  (cytosol)
   Genes: g.210295.CDS.1344
   MetaNetX MNXR82153

36. Phosphatidylglycerol synthase (n-C16:0) (PGSA160), EC 2.7.8.5
   CDP-1,2-dihexadecanoylglycerol + Glycerol 3-phosphate -> CMP + proton + Phosphatidylglycerophosphate (dihexadecanoyl, n-C16:0)  (cytosol)
   Genes: g.210295.CDS.572
   MetaNetX MNXR69695

37. Phosphatidylserine syntase (n-C16:0) (PSSA160), EC 2.7.8.8
   CDP-1,2-dihexadecanoylglycerol + L-serine -> CMP + proton + phosphatidylserine (dihexadecanoyl, n-C16:0)  (cytosol)
   Genes: g.210295.CDS.3057 or g.210295.CDS.439
   MetaNetX MNXR69815

38. Phosphatidylserine decarboxylase (n-C16:0) (PSD160), EC 4.1.1.65
   proton + phosphatidylserine (dihexadecanoyl, n-C16:0) -> Carbon dioxide + phosphatidylethanolamine (dihexadecanoyl, n-C16:0)  (cytosol)
   Genes: g.210295.CDS.965
   MetaNetX MNXR69804

39. isotetradecanoyl-1-acylglycerol-3-phosphate O-acyltransferase (ACOAAGPATI14), EC 2.3.1.51
   1-isotetradecanoyl-sn-glycerol 3-phosphate (12-methyl-tridecanoyl, iso-C14) + fa1coa,Iso-C14:0 CoA Isotetradecanoyl-CoA -> Coenzyme A + proton + 1,2-diisotetradecanoyl-sn-glycerol 3-phosphate (12-methyl-tridecanoyl, iso-C14)  (cytosol)
   Genes: g.210295.CDS.2796
   MetaNetX MNXR28673

40. isotetradecanoyl-phosphatidate cytidylyltransferase (DASYNI14), EC 2.7.7.41
   CTP + proton + 1,2-diisotetradecanoyl-sn-glycerol 3-phosphate (12-methyl-tridecanoyl, iso-C14) -> CDP-1,2-diisotetradecanoylglycerol (12-methyl-tridecanoyl, iso-C14) + Diphosphate  (cytosol)
   Genes: g.210295.CDS.1344
   MetaNetX MNXR80503

41. isotetradecanoyl-CDPdiacylglycerolsn-glycerol-3-phosphate 3-phosphatidyltransferase (PGSAI14), EC 2.7.8.5
   CDP-1,2-diisotetradecanoylglycerol (12-methyl-tridecanoyl, iso-C14) + Glycerol 3-phosphate -> CMP + proton + Phosphatidylglycerophosphate (12-methyltridecanoyl, iso-C14)  (cytosol)
   Genes: g.210295.CDS.572
   MetaNetX MNXR28718

42. isotetradecanoyl-CDPdiacylglycerol-serine O-phosphatidyltransferase (PSSAI14), EC 2.7.8.8
   CDP-1,2-diisotetradecanoylglycerol (12-methyl-tridecanoyl, iso-C14) + L-serine -> CMP + proton + Phosphatidylserine (12-methyl-tridecanoyl, iso-C14)  (cytosol)
   Genes: g.210295.CDS.439 or g.210295.CDS.3057
   MetaNetX MNXR28685

43. isotetradecanoyl-phosphatidylserine decarboxylase (PSDI14), EC 4.1.1.65
   proton + Phosphatidylserine (12-methyl-tridecanoyl, iso-C14) -> Carbon dioxide + Phosphatidylethanolamine (12-methyl-tridecanoyl, iso-C14)  (cytosol)
   Genes: g.210295.CDS.965
   MetaNetX MNXR28691

44. isotetradecanoyl-glycerol-3-phosphate O-acyltransferase (G3PATI14), EC 2.3.1.15
   Glycerol 3-phosphate + proton + fa1coa,Iso-C14:0 CoA Isotetradecanoyl-CoA -> 1-isotetradecanoyl-sn-glycerol 3-phosphate (12-methyl-tridecanoyl, iso-C14) + Coenzyme A  (cytosol)
   Genes: (g.210295.CDS.2170 or g.210295.CDS.1307) and g.210295.CDS.2092
   MetaNetX MNXR28664

45. isopentadecanoyl-1-acylglycerol-3-phosphate O-acyltransferase (ACOAAGPATI15), EC 2.3.1.51
   1-isopentadecanoyl-sn-glycerol 3-phosphate (13-methyl-tetradecanoyl, iso-C15) + fa3coa,Iso-C15:0 CoA Isopentadecanoyl-CoA -> Coenzyme A + proton + 1,2-diisopentadecanoyl-sn-glycerol 3-phosphate (13-methyl-tetradecanoyl, iso-C15)  (cytosol)
   Genes: g.210295.CDS.2796
   MetaNetX MNXR28674

46. isopentadecanoyl-phosphatidate cytidylyltransferase (DASYNI15), EC 2.7.7.41
   CTP + proton + 1,2-diisopentadecanoyl-sn-glycerol 3-phosphate (13-methyl-tetradecanoyl, iso-C15) -> CDP-1,2-diisopentadecanoylglycerol (13-methyl-tetradecanoyl, iso-C15) + Diphosphate  (cytosol)
   Genes: g.210295.CDS.1344
   MetaNetX MNXR80504

47. isopentadecanoyl-CDPdiacylglycerolsn-glycerol-3-phosphate 3-phosphatidyltransferase (PGSAI15), EC 2.7.8.5
   CDP-1,2-diisopentadecanoylglycerol (13-methyl-tetradecanoyl, iso-C15) + Glycerol 3-phosphate -> CMP + proton + Phosphatidylglycerophosphate (13-methyltetradecanoyl, iso-C15)  (cytosol)
   Genes: g.210295.CDS.572
   MetaNetX MNXR28719

48. isopentadecanoyl-CDPdiacylglycerol-serine O-phosphatidyltransferase (PSSAI15), EC 2.7.8.8
   CDP-1,2-diisopentadecanoylglycerol (13-methyl-tetradecanoyl, iso-C15) + L-serine -> CMP + proton + Phosphatidylserine (13-methyl-tetradecanoyl, iso-C15)  (cytosol)
   Genes: g.210295.CDS.3057 or g.210295.CDS.439
   MetaNetX MNXR28686

49. isopentadecanoyl-phosphatidylserine decarboxylase (PSDI15), EC 4.1.1.65
   proton + Phosphatidylserine (13-methyl-tetradecanoyl, iso-C15) -> Carbon dioxide + Phosphatidylethanolamine (13-methyl-tetradecanoyl, iso-C15)  (cytosol)
   Genes: g.210295.CDS.965
   MetaNetX MNXR28692

50. isopentadecanoyl-glycerol-3-phosphate O-acyltransferase (G3PATI15), EC 2.3.1.15
   Glycerol 3-phosphate + proton + fa3coa,Iso-C15:0 CoA Isopentadecanoyl-CoA -> 1-isopentadecanoyl-sn-glycerol 3-phosphate (13-methyl-tetradecanoyl, iso-C15) + Coenzyme A  (cytosol)
   Genes: g.210295.CDS.2092 and (g.210295.CDS.2170 or g.210295.CDS.1307)
   MetaNetX MNXR28665

51. isoheptadecanoyl-1-acylglycerol-3-phosphate O-acyltransferase (ACOAAGPATI17), EC 2.3.1.51
   1-isoheptadecanoyl-sn-glycerol 3-phosphate (15-methyl-hexadecanoyl, iso-C17) + fa11coa, Iso-C17:0 CoA Isoheptadecanoyl-CoA -> Coenzyme A + 1,2-diisoheptadecanoyl-sn-glycerol 3-phosphate (15-methyl-hexadecanoyl, iso-C17)  (cytosol)
   Genes: g.210295.CDS.2796
   MetaNetX MNXR28672

52. isoheptadecanoyl-phosphatidate cytidylyltransferase (DASYNI17), EC 2.7.7.41
   CTP + proton + 1,2-diisoheptadecanoyl-sn-glycerol 3-phosphate (15-methyl-hexadecanoyl, iso-C17) -> CDP-1,2-diisoheptadecanoylglycerol (15-methyl-hexadecanoyl, iso-C17) + Diphosphate  (cytosol)
   Genes: g.210295.CDS.1344
   MetaNetX MNXR80501

53. isoheptadecanoyl-CDPdiacylglycerolsn-glycerol-3-phosphate 3-phosphatidyltransferase (PGSAI17), EC 2.7.8.5
   CDP-1,2-diisoheptadecanoylglycerol (15-methyl-hexadecanoyl, iso-C17) + Glycerol 3-phosphate -> CMP + proton + Phosphatidylglycerophosphate (15-methyl-hexadecanoyl, iso-C17)  (cytosol)
   Genes: g.210295.CDS.572
   MetaNetX MNXR28716

54. isoheptadecanoyl-Phosphatidylglycerophosphate phosphohydrolase (PGPPI17), EC 3.1.3.27
   Water + Phosphatidylglycerophosphate (15-methyl-hexadecanoyl, iso-C17) -> Phosphatidylglycerol (15-methyl-hexadecanoyl, iso-C17) + hydrogenphosphate  (cytosol)
   MetaNetX MNXR28722

55. isoheptadecanoyl-CDPdiacylglycerol-serine O-phosphatidyltransferase (PSSAI17), EC 2.7.8.8
   CDP-1,2-diisoheptadecanoylglycerol (15-methyl-hexadecanoyl, iso-C17) + L-serine -> CMP + proton + Phosphatidylserine (15-methyl-hexadecanoyl, iso-C17)  (cytosol)
   Genes: g.210295.CDS.439 or g.210295.CDS.3057
   MetaNetX MNXR28683

56. isoheptadecanoyl-phosphatidylserine decarboxylase (PSDI17), EC 4.1.1.65
   proton + Phosphatidylserine (15-methyl-hexadecanoyl, iso-C17) -> Carbon dioxide + Phosphatidylethanolamine (15-methyl-hexadecanoyl, iso-C17)  (cytosol)
   Genes: g.210295.CDS.965
   MetaNetX MNXR28689

57. isoheptadecanoyl-phosphatidic acid phosphatase (PAI17P), EC 3.1.3.4
   Water + 1,2-diisoheptadecanoyl-sn-glycerol 3-phosphate (15-methyl-hexadecanoyl, iso-C17) -> 1,2-Diisoheptadecanoyl-sn-glycerol + hydrogenphosphate  (cytosol)
   MetaNetX MNXR28695

58. isoheptadecanoyl-glycerol-3-phosphate O-acyltransferase (G3PATI17), EC 2.3.1.15
   Glycerol 3-phosphate + fa11coa, Iso-C17:0 CoA Isoheptadecanoyl-CoA -> 1-isoheptadecanoyl-sn-glycerol 3-phosphate (15-methyl-hexadecanoyl, iso-C17) + Coenzyme A  (cytosol)
   Genes: g.210295.CDS.2092 and (g.210295.CDS.2170 or g.210295.CDS.1307)
   MetaNetX MNXR28662

59. isohexadecanoyl-1-acylglycerol-3-phosphate O-acyltransferase (ACOAAGPATI16), EC 2.3.1.51
   1-isohexadecanoyl-sn-glycerol 3-phosphate (14-methyl-pentadecanoyl, iso-C16) + fa6coa,Iso-C16:0 CoA Isohexadecanoyl-CoA -> Coenzyme A + proton + 1,2-diisohexadecanoyl-sn-glycerol 3-phosphate (14-methyl-pentadecanoyl, iso-C16)  (cytosol)
   Genes: g.210295.CDS.2796
   MetaNetX MNXR28676

60. isohexadecanoyl-phosphatidate cytidylyltransferase (DASYNI16), EC 2.7.7.41
   CTP + proton + 1,2-diisohexadecanoyl-sn-glycerol 3-phosphate (14-methyl-pentadecanoyl, iso-C16) -> CDP-1,2-diisohexadecanoylglycerol (14-methyl-pentadecanoyl, iso-C16) + Diphosphate  (cytosol)
   Genes: g.210295.CDS.1344
   MetaNetX MNXR80506

61. isohexadecanoyl-CDPdiacylglycerolsn-glycerol-3-phosphate 3-phosphatidyltransferase (PGSAI16), EC 2.7.8.5
   CDP-1,2-diisohexadecanoylglycerol (14-methyl-pentadecanoyl, iso-C16) + Glycerol 3-phosphate -> CMP + proton + Phosphatidylglycerophosphate (14-methylpentadecanoyl, iso-C16)  (cytosol)
   Genes: g.210295.CDS.572
   MetaNetX MNXR28721

62. isohexadecanoyl-CDPdiacylglycerol-serine O-phosphatidyltransferase (PSSAI16), EC 2.7.8.8
   CDP-1,2-diisohexadecanoylglycerol (14-methyl-pentadecanoyl, iso-C16) + L-serine -> CMP + proton + Phosphatidylserine (14-methyl-pentadecanoyl, iso-C16)  (cytosol)
   Genes: g.210295.CDS.439 or g.210295.CDS.3057
   MetaNetX MNXR28688

63. isohexadecanoyl-phosphatidylserine decarboxylase (PSDI16), EC 4.1.1.65
   proton + Phosphatidylserine (14-methyl-pentadecanoyl, iso-C16) -> Carbon dioxide + Phosphatidylethanolamine (14-methyl-pentadecanoyl, iso-C16)  (cytosol)
   Genes: g.210295.CDS.965
   MetaNetX MNXR28694

64. isohexadecanoyl-glycerol-3-phosphate O-acyltransferase (G3PATI16), EC 2.3.1.15
   Glycerol 3-phosphate + proton + fa6coa,Iso-C16:0 CoA Isohexadecanoyl-CoA -> 1-isohexadecanoyl-sn-glycerol 3-phosphate (14-methyl-pentadecanoyl, iso-C16) + Coenzyme A  (cytosol)
   Genes: (g.210295.CDS.1307 or g.210295.CDS.2170) and g.210295.CDS.2092
   MetaNetX MNXR28667

65. anteisopentadecanoyl-1-acylglycerol-3-phosphate O-acyltransferase (ACOAAGPATAI15), EC 2.3.1.51
   1-anteisopentadecanoyl-sn-glycerol 3-phosphate (12-methyl-tetradecanoyl, anteiso-C15) + fa4coa,Anteiso-C15:0 CoA Anteisopentadecanoyl-CoA -> Coenzyme A + proton + 1,2-dianteisopentadecanoyl-sn-glycerol 3-phosphate (12-methyl-tetradecanoyl, anteiso-C15)  (cytosol)
   Genes: g.210295.CDS.2796
   MetaNetX MNXR28675

66. anteisopentadecanoyl-phosphatidate cytidylyltransferase (DASYNAI15), EC 2.7.7.41
   CTP + proton + 1,2-dianteisopentadecanoyl-sn-glycerol 3-phosphate (12-methyl-tetradecanoyl, anteiso-C15) -> CDP-1,2-dianteisopentadecanoylglycerol (12-methyl-tetradecanoyl, anteiso-C15) + Diphosphate  (cytosol)
   Genes: g.210295.CDS.1344
   MetaNetX MNXR80505

67. anteisopentadecanoyl-CDPdiacylglycerolsn-glycerol-3-phosphate 3-phosphatidyltransferase (PGSAAI15), EC 2.7.8.5
   CDP-1,2-dianteisopentadecanoylglycerol (12-methyl-tetradecanoyl, anteiso-C15) + Glycerol 3-phosphate -> CMP + proton + Phosphatidylglycerophosphate (12-methyl-tetradecanoyl, anteiso-C15)  (cytosol)
   Genes: g.210295.CDS.572
   MetaNetX MNXR28720

68. anteisopentadecanoyl-CDPdiacylglycerol-serine O-phosphatidyltransferase (PSSAAI15), EC 2.7.8.8
   CDP-1,2-dianteisopentadecanoylglycerol (12-methyl-tetradecanoyl, anteiso-C15) + L-serine -> CMP + proton + Phosphatidylserine (12-methyl-tetradecanoyl, anteiso-C15)  (cytosol)
   Genes: g.210295.CDS.439 or g.210295.CDS.3057
   MetaNetX MNXR28687

69. anteisopentadecanoyl-phosphatidylserine decarboxylase (PSDAI15), EC 4.1.1.65
   proton + Phosphatidylserine (12-methyl-tetradecanoyl, anteiso-C15) -> Carbon dioxide + Phosphatidylethanolamine (12-methyl-tetradecanoyl, anteiso-C15)  (cytosol)
   Genes: g.210295.CDS.965
   MetaNetX MNXR28693

70. anteisopentadecanoyl-glycerol-3-phosphate O-acyltransferase (G3PATAI15), EC 2.3.1.15
   fa4coa,Anteiso-C15:0 CoA Anteisopentadecanoyl-CoA + Glycerol 3-phosphate + proton -> 1-anteisopentadecanoyl-sn-glycerol 3-phosphate (12-methyl-tetradecanoyl, anteiso-C15) + Coenzyme A  (cytosol)
   Genes: (g.210295.CDS.2170 or g.210295.CDS.1307) and g.210295.CDS.2092
   MetaNetX MNXR28666

71. anteisoheptadecanoyl-1-acylglycerol-3-phosphate O-acyltransferase (ACOAAGPATAI17), EC 2.3.1.51
   1-anteisoheptadecanoyl-sn-glycerol 3-phosphate (14-methyl-hexadecanoyl, anteiso-C17) + fa12coa,Anteiso-C17:0 CoA Anteisoheptadecanoyl-CoA -> Coenzyme A + 1,2-dianteisoheptadecanoyl-sn-glycerol 3-phosphate (14-methyl-hexadecanoyl, anteiso-C17)  (cytosol)
   Genes: g.210295.CDS.2796
   MetaNetX MNXR28671

72. anteisoheptadecanoyl-phosphatidate cytidylyltransferase (DASYNAI17), EC 2.7.7.41
   CTP + proton + 1,2-dianteisoheptadecanoyl-sn-glycerol 3-phosphate (14-methyl-hexadecanoyl, anteiso-C17) -> CDP-1,2-dianteisoheptadecanoylglycerol (14-methyl-hexadecanoyl, anteiso-C17) + Diphosphate  (cytosol)
   Genes: g.210295.CDS.1344
   MetaNetX MNXR80502

73. anteisoheptadecanoyl-CDPdiacylglycerolsn-glycerol-3-phosphate 3-phosphatidyltransferase (PGSAAI17), EC 2.7.8.5
   CDP-1,2-dianteisoheptadecanoylglycerol (14-methyl-hexadecanoyl, anteiso-C17) + Glycerol 3-phosphate -> CMP + proton + Phosphatidylglycerophosphate (14-methyl-hexadecanoyl, anteiso-C17)  (cytosol)
   Genes: g.210295.CDS.572
   MetaNetX MNXR28717

74. anteisoheptadecanoyl-Phosphatidylglycerophosphate phosphohydrolase (PGPPAI17), EC 3.1.3.27
   Water + Phosphatidylglycerophosphate (14-methyl-hexadecanoyl, anteiso-C17) -> Phosphatidylglycerol (14-methyl-hexadecanoyl, anteiso-C17) + hydrogenphosphate  (cytosol)
   MetaNetX MNXR28723

75. anteisoheptadecanoyl-CDPdiacylglycerol-serine O-phosphatidyltransferase (PSSAAI17), EC 2.7.8.8
   CDP-1,2-dianteisoheptadecanoylglycerol (14-methyl-hexadecanoyl, anteiso-C17) + L-serine -> CMP + proton + Phosphatidylserine (14-methyl-hexadecanoyl, anteiso-C17)  (cytosol)
   Genes: g.210295.CDS.439 or g.210295.CDS.3057
   MetaNetX MNXR28684

76. anteisoheptadecanoyl-phosphatidylserine decarboxylase (PSDAI17), EC 4.1.1.65
   proton + Phosphatidylserine (14-methyl-hexadecanoyl, anteiso-C17) -> Carbon dioxide + Phosphatidylethanolamine (14-methyl-hexadecanoyl, anteiso-C17)  (cytosol)
   Genes: g.210295.CDS.965
   MetaNetX MNXR28690

77. anteisoheptadecanoyl-phosphatidic acid phosphatase (PAAI17P), EC 3.1.3.4
   Water + 1,2-dianteisoheptadecanoyl-sn-glycerol 3-phosphate (14-methyl-hexadecanoyl, anteiso-C17) -> 1,2-Dianteisoheptadecanoyl-sn-glycerol + hydrogenphosphate  (cytosol)
   MetaNetX MNXR28696